One subsystem of KBase model GCF_000271665.2, a genome-scale metabolic model of Pelosinus fermentans JBW45: 6 reactions and 17 genes.
The model file names no subsystems; reactions are grouped by the subsystem or pathway that their identifiers have in BiGG, VMH, KEGG or MetaCyc, so a group may be only a fragment of its pathway.

- L-Lysine + H+ => CO2 + Cadaverine in the cytosol. L-lysine carboxy-lyase (cadaverine-forming) (EC 4.1.1.18), encoded by JBW_RS02415 and JBW_RS02395.
- 2-Oxo-6-aminocaproate => H2O + H+ + delta1-Piperideine-2-carboxylate in the cytosol. 6-Amino-2-oxohexanoate cyclation, no gene assigned.
- L-Lysine <=> L-beta-Lysine in the cytosol. L-Lysine 2,3-aminomutase (EC 5.4.3.2), encoded by JBW_RS13445.
- L-beta-Lysine <=> (3S,5S)-3,5-Diaminocaproate in the cytosol. (3S)-3,6-Diaminohexanoate 5,6-aminomutase (EC 5.4.3.3), encoded by JBW_RS13465 or JBW_RS13470.
- NADH + H+ + Crotonyl-CoA => NAD + Butyryl-CoA in the cytosol. Butanoyl-CoA:(acceptor) 2,3-oxidoreductase (EC 1.3.1.44, 1.3.8.1), encoded by JBW_RS05805 and JBW_RS16180 and JBW_RS16175 and JBW_RS05720.
- Butyryl-CoA + Acetoacetate <=> Butyrate + Acetoacetyl-CoA in the cytosol. Butanoyl-CoA:acetoacetate CoA-transferase (EC 2.8.3.9), encoded by (JBW_RS02320 and JBW_RS13440 and JBW_RS18675 and JBW_RS02080 and JBW_RS00365) or (JBW_RS18670 and JBW_RS02085 and JBW_RS13435).

Subsystem: Lysine degradation